TCA cycle VI (Helicobacter) in an organism or community that the file does not name
Subsystem of MAG9 (Sahak212/metabolic_models), a genome-scale metabolic model of an organism or community that the file does not name. It holds 14 reactions and 6 genes.

1. Isocitrate:NADP+ oxidoreductase (decarboxylating), EC 1.1.1.42
   NADP + Isocitrate <-> CO2 + 2-Oxoglutarate + NADPH  (cytosol)
   Genes: contig_201_pilon_pilon_320047_321027

2. acetyl-CoA:oxaloacetate C-acetyltransferase (thioester-hydrolysing), EC 2.3.3.3, 2.3.3.16, 2.3.3.1, 4.1.3.7
   H+ + CoA + Citrate <-> H2O + Acetyl-CoA + Oxaloacetate  (cytosol)
   Genes: contig_201_pilon_pilon_316967_318082

3. Isocitrate:NADP+ oxidoreductase (decarboxylating), EC 1.1.1.42
   NADP + Isocitrate <-> H+ + NADPH + Oxalosuccinate  (cytosol)
   Genes: contig_201_pilon_pilon_320047_321027

4. oxalosuccinate carboxy-lyase (2-oxoglutarate-forming), EC 1.1.1.42
   H+ + Oxalosuccinate -> CO2 + 2-Oxoglutarate  (cytosol)
   Genes: contig_201_pilon_pilon_320047_321027

5. Isocitrate:NADP+ oxidoreductase, EC 1.1.1.42
   NADP + D-threo-Isocitric acid <-> H+ + NADPH + Oxalosuccinate  (cytosol)
   Genes: contig_201_pilon_pilon_320047_321027

6. Isocitrate:NADP+ oxidoreductase, EC 1.1.1.42
   NADP + D-erythro-Isocitric acid <-> H+ + NADPH + Oxalosuccinate  (cytosol)
   Genes: contig_201_pilon_pilon_320047_321027

7. Isocitrate:NADP+ oxidoreductase (decarboxylating), EC 1.1.1.42
   NADP + D-threo-Isocitric acid -> CO2 + 2-Oxoglutarate + NADPH  (cytosol)
   Genes: contig_201_pilon_pilon_320047_321027

8. Isocitrate:NADP+ oxidoreductase (decarboxylating), EC 1.1.1.42
   NADP + D-erythro-Isocitric acid -> CO2 + 2-Oxoglutarate + NADPH  (cytosol)
   Genes: contig_201_pilon_pilon_320047_321027

9. fumarate reductase, EC 1.3.5.1
   Fumarate + Menaquinol 8 -> Succinate + Menaquinone 8  (cytosol)
   Genes: contig_24_pilon_pilon_145007_143460 and (scaffold_413_pilon_pilon_63797_62124 or scaffold_413_pilon_pilon_58737_57265 or scaffold_413_pilon_pilon_56600_55116)

10. fumarate reductase complex (i.e. FRD, involved in anaerobic respiration, repressed in aerobic respiration), EC 1.3.5.1
   Succinate + Ubiquinone-8 -> Fumarate + Ubiquinol-8  (cytosol)
   Genes: contig_24_pilon_pilon_145007_143460

11. fumarate reductase, EC 1.3.5.1
   Fumarate + 2-Demethylmenaquinol 8 -> Succinate + 2-Demethylmenaquinone 8  (cytosol)
   Genes: contig_24_pilon_pilon_145007_143460 and (scaffold_413_pilon_pilon_63797_62124 or scaffold_413_pilon_pilon_58737_57265 or scaffold_413_pilon_pilon_56600_55116)

12. Succinic dehydrogenase, EC 1.3.5.1
   Succinate + Ubiquinone-6 -> Fumarate + Ubiquinol-6  (cytosol)
   Genes: contig_24_pilon_pilon_145007_143460

13. succinate dehydrogenase (menaquinol 7:0 proton), EC 1.3.5.1
   Fumarate [cytosol] + mql7 [extracellular space] <-> Succinate [cytosol] + Menaquinone 7 [extracellular space]
   Genes: contig_24_pilon_pilon_145007_143460 and (scaffold_413_pilon_pilon_63797_62124 or scaffold_413_pilon_pilon_58737_57265 or scaffold_413_pilon_pilon_56600_55116)

14. succinate dehydrogenase (methylmenaquinol 7: 0proton), EC 1.3.5.1
   Fumarate [cytosol] + methymenaquinol 7 [extracellular space] -> Succinate [cytosol] + methylmenaquinone 7 [extracellular space]
   Genes: contig_24_pilon_pilon_145007_143460 and (scaffold_413_pilon_pilon_63797_62124 or scaffold_413_pilon_pilon_58737_57265 or scaffold_413_pilon_pilon_56600_55116)